Exchange and demand reactions in Acinetobacter baumannii ATCC 17978
Subsystem of Acinetobacter baumannii ATCC 17978 (ModelSEED/ProjectNotebooks), a genome-scale metabolic model of Acinetobacter baumannii ATCC 17978. It holds 104 reactions.

Boundary reactions, extracellular space, both ways: Ala-Gln; NH3; L-methionine R-oxide; Sulfate; XAN; L-alanylglycine; CO2; Spermidine; butanesulfonate; Gly-Phe; Ala-Leu; BET; gly-asn-L; H2S2O3; GLCN; gly-glu-L; Hg2+; Butyrate; L-Lactate; D-Glucarate; L-Lysine; Uracil; L-Isoleucine; Citrate; K+; L-Leucine; L-Arginine; Vitamin B12r; met-L-ala-L; Phosphate; (S)(+)-Allantoin_C4H6N4O3; Nitrite; O2; L-Methionine S-oxide; L-Methionine; L-Proline; Nitrate; Gly-Leu; ethanesulfonate; L-Phenylalanine; Acetoacetate; Glycine; Thiamin; Cl-; Ornithine; L-Cysteate; fe3; Cys-Gly; Cytosine; Succinate; MOPS; H2O; gly-pro-L; Taurine; Gly-Tyr; Zn2+; D-Serine; ala-L-glu-L; Cu2+; L-Valine; L-Tyrosine; L-Glutamate; Mg; Co2+; Cd2+; Ala-His; Palmitate; Isethionate; D-Fructose; methanesulfonate; D-Mucic acid; Myristic acid; ala-L-Thr-L; ala-L-asp-L; D-Glucose; Pb; (R)-3-Hydroxybutanoate; L-Histidine; Gly-Gln; ocdca; Na+; Choline; Gly-Met; Ca2+; D-Galactonate; HYXN; D-Alanine; Sulfoacetate; Fumarate; Fe2+; Cbl; L-Malate; Gly-Cys; H+; gly-asp-L; Mn2+; D-Methionine; Malonate; L-Aspartate; L-Serine; hexanesulfonate; L-Tryptophan; Vitamin B12.
Boundary reactions, cytosol, both ways: Biomass.